Prokaryote_Universal (emmamglass/reconstructor): 3-phenylpropanoate degradation
Organism: an organism or community that the file does not name
7 reactions.
The model file names no subsystems; reactions are grouped by the subsystem or pathway that their identifiers have in BiGG, VMH, KEGG or MetaCyc, so a group may be only a fragment of its pathway.

- NADPH + O2 + H+ + Benzoyl-CoA → H2O + NADP + 3-Hydroxybenzoyl-CoA in the cytosol. benzoyl-CoA,NADPH:oxygen oxidoreductase (3-hydroxylating) (EC 1.14.13.58), no gene assigned.
- O2 + H+ + 3-Hydroxybenzoyl-CoA → CoA + Gentisate in the cytosol. R246-RXN, no gene assigned.
- ATP + CoA + Phenylpropanoate → PPi + AMP + H+ + 3-phenylpropanoyl-CoA in the cytosol. R241-RXN, no gene assigned.
- 3-phenylpropanoyl-CoA → 2 H+ + Cinnamoyl-CoAs in the cytosol. R242-RXN, no gene assigned.
- H2O + Cinnamoyl-CoAs ⇌ Hydroxycinnamoyl-CoA in the cytosol. R243-RXN, no gene assigned.
- NAD + Hydroxycinnamoyl-CoA ⇌ NADH + H+ + Benzoyl acetyl-CoA in the cytosol. R244-RXN, no gene assigned.
- H2O + Cinnamoyl-CoA ⇌ Hydroxycinnamoyl-CoA in the cytosol. RXN-2002, no gene assigned.